Cardiolipin Biosynthesis CL(a-13:0/i-16:0/i-21:0/i-20:0) (SMP0046828, PW047734)

Organism: Homo sapiens
Category: Disease

Summary:
Cardiolipin (CL) is an important component of the inner mitochondrial membrane where it constitutes about 20% of the total lipid composition. It is essential for the optimal function of numerous enzymes that are involved in mitochondrial energy metabolism. (Wikipedia) Cardiolipin biosynthesis occurs mainly in the mitochondria, but there also exists an alternative synthesis route for CDP-diacylglycerol that takes place in the endoplasmic reticulum. This second route may supplement this pathway. All membrane-localized enzymes are coloured dark green in the image. First, dihydroxyacetone phosphate (or glycerone phosphate) from glycolysis is used by the cytosolic enzyme glycerol-3-phosphate dehydrogenase [NAD(+)] to synthesize sn-glycerol 3-phosphate. Second, the mitochondrial outer membrane enzyme glycerol-3-phosphate acyltransferase esterifies an acyl-group to the sn-1 position of sn-glycerol 3-phosphate to form 1-acyl-sn-glycerol 3-phosphate (lysophosphatidic acid or LPA). Third, the enzyme 1-acyl-sn-glycerol-3-phosphate acyltransferase converts LPA into phosphatidic acid (PA or 1,2-diacyl-sn-glycerol 3-phosphate) by esterifying an acyl-group to the sn-2 position of the glycerol backbone. PA is then transferred to the inner mitochondrial membrane to continue cardiolipin synthesis. Fourth, magnesium-dependent phosphatidate cytidylyltransferase catalyzes the conversion of PA into CDP-diacylglycerol. Fifth, CDP-diacylglycerol--glycerol-3-phosphate 3-phosphatidyltransferase synthesizes phosphatidylglycerophosphate (PGP). Sixth, phosphatidylglycerophosphatase and protein-tyrosine phosphatase dephosphorylates PGP to form phosphatidylglycerol (PG). Last, cardiolipin synthase catalyzes the synthesis of cardiolipin by transferring a phosphatidyl group from a second CDP-diacylglycerol to PG. It requires a divalent metal cation cofactor. Newly synthesized cardiolipins undergo remodeling, a process carried out by the enzyme tafazzin. A mutated tafazzin gene disrupts this post-synthetic remodeling and causes Barth syndrome (BTHS), an X-linked human disease (PMID: 16973164). BTHS patients seem to lack acyl specificity and consequently, many potential cardiolipin species can exist (PMID: 16226238).

Steps:
1. NADH + Dihydroxyacetone phosphate + Hydrogen Ion => NAD + Glycerol 3-phosphate; catalyst: Glycerol-3-phosphate dehydrogenase [NAD(+)], cytoplasmic (GPD1)
2. Anteisotridecanoyl-CoA + Glycerol 3-phosphate => Coenzyme A + LPA(a-13:0/0:0); catalyst: Glycerol-3-phosphate acyltransferase 1, mitochondrial (GPAM)
3. Isohexadecanoyl-CoA + LPA(a-13:0/0:0) => Coenzyme A + PA(a-13:0/i-16:0); catalyst: 1-acyl-sn-glycerol-3-phosphate acyltransferase epsilon (AGPAT5)
4. Cytidine triphosphate + PA(a-13:0/i-16:0) => CDP-DG(a-13:0/i-16:0) + Pyrophosphate; catalyst: Phosphatidate cytidylyltransferase 2 (CDS2); EC 2.7.7.41
5. CDP-DG(a-13:0/i-16:0) + Glycerol 3-phosphate => Cytidine monophosphate + PGP(a-13:0/i-16:0); catalyst: CDP-diacylglycerol--glycerol-3-phosphate 3-phosphatidyltransferase, mitochondrial (PGS1); EC 2.7.8.5
6. Water + PGP(a-13:0/i-16:0) => Phosphate + PG(a-13:0/i-16:0); catalyst: Phosphatidylglycerophosphatase and protein-tyrosine phosphatase 1 (PTPMT1)
7. CDP-DG(i-21:0/i-20:0) + PG(a-13:0/i-16:0) => Cytidine monophosphate + CL(a-13:0/i-16:0/i-21:0/i-20:0); catalyst: Cardiolipin synthase (CRLS1)

Linked pathways:
Glycolysis via Dihydroxyacetone phosphate

Proteins:
Phosphatidate cytidylyltransferase 2 (CDS2, O95674); Cardiolipin synthase (CRLS1, Q9UJA2); CDP-diacylglycerol--glycerol-3-phosphate 3-phosphatidyltransferase, mitochondrial (PGS1, Q32NB8); Glycerol-3-phosphate acyltransferase 1, mitochondrial (GPAM, Q9HCL2); Glycerol-3-phosphate dehydrogenase [NAD(+)], cytoplasmic (GPD1, P21695); Phosphatidylglycerophosphatase and protein-tyrosine phosphatase 1 (PTPMT1, Q8WUK0); 1-acyl-sn-glycerol-3-phosphate acyltransferase epsilon (AGPAT5, Q9NUQ2)

Metabolites:
Anteisotridecanoyl-CoA; CDP-DG(a-13:0/i-16:0); CDP-DG(i-21:0/i-20:0); CL(a-13:0/i-16:0/i-21:0/i-20:0); Coenzyme A; Cytidine monophosphate; Cytidine triphosphate; Dihydroxyacetone phosphate; Glycerol 3-phosphate; Hydrogen Ion; Isohexadecanoyl-CoA; LPA(a-13:0/0:0); NAD; NADH; PA(a-13:0/i-16:0); PG(a-13:0/i-16:0); PGP(a-13:0/i-16:0); Phosphate; Pyrophosphate; Water

References:
PMID 16678169, PMID 21173190, PMID 22409430, PMID 18238778, PMID 16460752, PMID 24549054, PMID 7772607, PMID 14702039, PMID 17974005